AGORA2 Bacteroides vulgatus ERR1204045: Pyrimidine synthesis
Organism: Bacteroides vulgatus ERR1204045
23 reactions and 18 genes.

reaction | equation | compartment | EC | gene rule | PMID
CBPS: Carbamoyl-Phosphate Synthase (Glutamine-Hydrolysing) | 2 ATP + L-glutamine + H2O + Bicarbonate → 2 ADP + Carbamoyl phosphate + L-glutamate + 2 H+ + phosphate | cytosol | 6.3.5.5 | (ERR1204045.contigs.RAST.CDS.3662 or ERR1204045.contigs.RAST.CDS.4701) and ERR1204045.contigs.RAST.CDS.3663 | -
ASPCT: aspartate carbamoyltransferase | L-aspartate + Carbamoyl phosphate → N-Carbamoyl-L-aspartate + H+ + phosphate | cytosol | 2.1.3.2 | ERR1204045.contigs.RAST.CDS.1989 or ERR1204045.contigs.RAST.CDS.1990 | -
DHORTS: Dihydroorotase | (S)-dihydroorotate + H2O ⇌ N-Carbamoyl-L-aspartate + H+ | cytosol | 3.5.2.3 | ERR1204045.contigs.RAST.CDS.4436 | -
CTPS2: CTP Synthase (Glutamine) | ATP + L-glutamine + H2O + UTP → ADP + CTP + L-glutamate + 2 H+ + phosphate | cytosol | 6.3.4.2 | ERR1204045.contigs.RAST.CDS.2003 | -
DHORD2: dihydoorotic acid dehydrogenase (quinone8) | (S)-dihydroorotate + Ubiquinone-8 → Orotate + Ubiquinol-8 | cytosol | 1.3.5.2 | ERR1204045.contigs.RAST.CDS.1958 and ERR1204045.contigs.RAST.CDS.1957 | -
OROTPT: Orotidine-5-phosphate pyrophosphate phosphoribosyltransferase | Orotate + 5-Phospho-alpha-D-ribose 1-diphosphate → Orotidine 5-phosphate + Diphosphate | cytosol | 2.4.2.10 | ERR1204045.contigs.RAST.CDS.1734 | -
OMPDC: Orotidine-5-Phosphate Decarboxylase | H+ + Orotidine 5-phosphate → CO2 + UMP | cytosol | 4.1.1.23 | ERR1204045.contigs.RAST.CDS.1493 | -
DHORD5: dihydroorotic acid (menaquinone-8) | (S)-dihydroorotate + Menaquinone 8 → Menaquinol 8 + Orotate | cytosol | 1.3.5.2 | ERR1204045.contigs.RAST.CDS.1958 and ERR1204045.contigs.RAST.CDS.1957 | -
URIK1: Uridine Kinase (ATP:Uridine) | ATP + Uridine → ADP + H+ + UMP | cytosol | 2.7.1.213, 2.7.1.48 | ERR1204045.contigs.RAST.CDS.5091 or ERR1204045.contigs.RAST.CDS.529 | -
URIK10: cytidine kinase (dCTP:Cytidine) | Cytidine + dCTP → CMP + dCDP + H+ | cytosol | 2.7.1.48 | ERR1204045.contigs.RAST.CDS.5091 | -
URIK11: cytidine kinase (dUTP:Cytidine) | Cytidine + dUTP → CMP + dUDP + H+ | cytosol | 2.7.1.48 | ERR1204045.contigs.RAST.CDS.5091 | -
URIK12: cytidine kinase (dATP:Cytidine) | Cytidine + dATP → CMP + dADP + H+ | cytosol | 2.7.1.48 | ERR1204045.contigs.RAST.CDS.5091 | -
URIK13: cytidine kinase (dGTP:Cytidine) | Cytidine + dGTP → CMP + dGDP + H+ | cytosol | 2.7.1.48 | ERR1204045.contigs.RAST.CDS.5091 | -
URIK14: cytidine kinase (dTTP:Cytidine) | Cytidine + dTTP → CMP + dTDP + H+ | cytosol | 2.7.1.48 | ERR1204045.contigs.RAST.CDS.5091 | -
URIK2: uridine kinase (GTP:Uridine) | GTP + Uridine → GDP + H+ + UMP | cytosol | 2.7.1.48 | ERR1204045.contigs.RAST.CDS.5091 or ERR1204045.contigs.RAST.CDS.529 | -
URIK3: uridine kinase (ITP:Uridine) | ITP(3-) + Uridine → H+ + IDP(3-) + UMP | cytosol | 2.7.1.48 | ERR1204045.contigs.RAST.CDS.5091 or ERR1204045.contigs.RAST.CDS.529 | -
URIK4: uridine kinase (UTP:Uridine) | Uridine + UTP → H+ + UDP + UMP | cytosol | 2.7.1.48 | ERR1204045.contigs.RAST.CDS.5091 | -
URIK5: uridine kinase (dCTP:Uridine) | dCTP + Uridine → dCDP + H+ + UMP | cytosol | 2.7.1.48 | ERR1204045.contigs.RAST.CDS.5091 | -
URIK6: uridine kinase (dUTP:Uridine) | dUTP + Uridine → dUDP + H+ + UMP | cytosol | 2.7.1.48 | ERR1204045.contigs.RAST.CDS.5091 | -
URIK7: uridine kinase (dATP:Uridine) | dATP + Uridine → dADP + H+ + UMP | cytosol | 2.7.1.48 | ERR1204045.contigs.RAST.CDS.5091 | -
URIK8: uridine kinase (dGTP:Uridine) | dGTP + Uridine → dGDP + H+ + UMP | cytosol | 2.7.1.48 | ERR1204045.contigs.RAST.CDS.5091 | -
URIK9: uridine kinase (dTTP:Uridine) | dTTP + Uridine → dTDP + H+ + UMP | cytosol | 2.7.1.48 | ERR1204045.contigs.RAST.CDS.5091 | -
YUMPS: yUMP synthetase | alpha-D-Ribose 5-phosphate + uracil ⇌ H2O + Pseudouridine 5-phosphate | cytosol | 4.2.1.70 | (ERR1204045.contigs.RAST.CDS.701 and ERR1204045.contigs.RAST.CDS.2886) or (ERR1204045.contigs.RAST.CDS.2583 and unknown genes and ERR1204045.contigs.RAST.CDS.1696 and ERR1204045.contigs.RAST.CDS.1299) | -

Genes: ERR1204045.contigs.RAST.CDS.1989, ERR1204045.contigs.RAST.CDS.1990, ERR1204045.contigs.RAST.CDS.3662, ERR1204045.contigs.RAST.CDS.4701, ERR1204045.contigs.RAST.CDS.3663, ERR1204045.contigs.RAST.CDS.2003, ERR1204045.contigs.RAST.CDS.1958, ERR1204045.contigs.RAST.CDS.1957, ERR1204045.contigs.RAST.CDS.4436, ERR1204045.contigs.RAST.CDS.1493, ERR1204045.contigs.RAST.CDS.1734, ERR1204045.contigs.RAST.CDS.5091, ERR1204045.contigs.RAST.CDS.529, ERR1204045.contigs.RAST.CDS.701, ERR1204045.contigs.RAST.CDS.2886, ERR1204045.contigs.RAST.CDS.2583, ERR1204045.contigs.RAST.CDS.1696, ERR1204045.contigs.RAST.CDS.1299